Path2Models BMID000000142253: Synthesis and degradation of ketone bodies
Organism: Listeria monocytogenes La111
2 reactions and 2 genes.
The model assigns no subsystems; reactions are grouped by the KEGG pathway of their KEGG reaction, so a group may be only a fragment of its pathway. Arrows are two-way because the pipeline did not curate directions.

1. acetyl-CoA:acetoacetyl-CoA C-acetyltransferase (thioester-hydrolysing, carboxymethyl-forming) (MNXR2982_i), EC 2.3.3.10, 4.1.3.5
   H(+) + CoA + (3S)-3-hydroxy-3-methylglutaryl-CoA(5-) ⇌ acetoacetyl-CoA(4-) + H2O + acetyl-CoA(4-)  (intracellular)
   Genes: BN418_1661
   KEGG R01978

2. Acetyl-CoA:acetyl-CoA C-acetyltransferase (MNXR341_i), EC 2.3.1.16, 2.3.1.9
   CoA + acetoacetyl-CoA(4-) ⇌ 2 acetyl-CoA(4-)  (intracellular)
   Genes: BN418_1660
   KEGG R00238

Genes: BN418_1660, BN418_1661